Lipopolysaccharide Biosynthesis / Recycling in Caulobacter vibrioides NA1000
Subsystem of KBase model GCF_000022005.1, a genome-scale metabolic model of Caulobacter vibrioides NA1000. It holds 10 reactions.
The model file names no subsystems; reactions are grouped by the subsystem or pathway that their identifiers have in BiGG, VMH, KEGG or MetaCyc, so a group may be only a fragment of its pathway.

1. LPS heptose kinase I (LPS core synthesis) (rxn08708_c0)
   ATP + heptosyl-heptosyl-kdo2-lipidA -> ADP + 4 H+ + phospho-heptosyl-heptosyl-kdo2-lipidA  (cytosol)

2. heptosyltransferase III (LPS core synthesis) (rxn08712_c0)
   ADP-L-glycero-D-manno-heptose + phospho-heptosyl-heptosyl-kdo2-lipidA -> ADP + heptosyl-phospho-heptosyl-heptosyl-kdo2-lipidA  (cytosol)

3. LPS heptose kinase II (LPS core synthesis) (rxn08709_c0)
   ATP + heptosyl-phospho-heptosyl-heptosyl-kdo2-lipidA -> ADP + H+ + phospho-heptosyl-phospho-heptosyl-heptosyl-kdo2-lipidA  (cytosol)

4. 3-deoxy-D-manno-octulosonic acid transferase III (LPS core biosynthesis) (rxn08954_c0)
   CMP-KDO + phospho-heptosyl-phospho-heptosyl-heptosyl-kdo2-lipidA -> CMP + H+ + kdo-phospho-heptosyl-phospho-heptosyl-heptosyl-kdo2-lipidA  (cytosol)

5. rhamnosyltransferase I (LPS core biosynthesis) (rxn09225_c0)
   4 H+ + dTDP-rhamnose + kdo-phospho-heptosyl-phospho-heptosyl-heptosyl-kdo2-lipidA -> dTDP + inner core oligosaccharide lipid A  (cytosol)

6. glucosyltransferase I (LPS core synthesis) (rxn08618_c0)
   UDP-glucose + inner core oligosaccharide lipid A -> UDP + 4 H+ + glucosyl-inner core oligosaccharide lipid A  (cytosol)

7. galactosyltransferase I (LPS core synthesis) (rxn08583_c0)
   UDP-glucose + glucosyl-inner core oligosaccharide lipid A -> UDP + galactosyl-glucosyl-inner core oligosaccharide lipid A  (cytosol)

8. glucosyltransferase II (LPS core synthesis) (rxn08619_c0)
   UDP-glucose + galactosyl-glucosyl-inner core oligosaccharide lipid A -> UDP + glucosyl-galactosyl-glucosyl-inner core oligosaccharide lipid A  (cytosol)

9. glucosyltransferase III (LPS core synthesis) (rxn08620_c0)
   UDP-glucose + glucosyl-galactosyl-glucosyl-inner core oligosaccharide lipid A -> UDP + glucosyl-glucosyl-galactosyl-glucosyl-inner core oligosaccharide lipid A  (cytosol)

10. heptosyltransferase IV (LPS core synthesis) (rxn08713_c0)
   ADP-L-glycero-D-manno-heptose + glucosyl-glucosyl-galactosyl-glucosyl-inner core oligosaccharide lipid A -> ADP + core oligosaccharide lipid A  (cytosol)